Porphyrin and chlorophyll metabolism in Blattabacterium sp. (Blaberus giganteus)
Subsystem of Path2Models BMID000000142670, a genome-scale metabolic model of Blattabacterium sp. (Blaberus giganteus). It holds 3 reactions and 3 genes.
The model assigns no subsystems; reactions are grouped by the KEGG pathway of their KEGG reaction, so a group may be only a fragment of its pathway. Arrows are two-way because the pipeline did not curate directions.

reaction | equation | compartment | EC | gene rule | PMID
MNXR2250_i: Fe(II):oxygen oxidoreductase | 4 H(+) + 4 Fe(2+) + dioxygen <-> 4 Fe(3+) + 2 H2O | intracellular | 1.16.3.1 | BGIGA_415 | -
MNXR5287_i: Hydroxymethylbilane hydro-lyase(cyclizing) | H2O + uroporphyrinogen III(8-) <-> preuroporphyrinogen(8-) | intracellular | 4.2.1.75 | BGIGA_343 | -
MNXR48752_i: L-glutamate:tRNA(Glu) ligase (AMP-forming) | ATP + L-glutamate + tRNA(Glu) <-> diphosphate(3-) + AMP + L-glutamyl-tRNA(Glu) | intracellular | 6.1.1.17, 6.1.1.24 | BGIGA_298 | -

Genes: BGIGA_415, BGIGA_343, BGIGA_298